Cell Envelope Biosynthesis in Bacillus subtilis subsp. subtilis str. 168
Subsystem of AzH1_transposed_filled_constrained (YahyaFarooqi/AntiGEM), a genome-scale metabolic model of Bacillus subtilis subsp. subtilis str. 168. It holds 17 reactions and 18 genes.
The model file names no subsystems; reactions are grouped by the subsystem or pathway that their identifiers have in BiGG, VMH, KEGG or MetaCyc, so a group may be only a fragment of its pathway.

- 2 D-Alanine + ATP => ADP + D-Alanyl-D-alanine + H+ + Phosphate in the cytosol. D-alanine-D-alanine ligase (reversible) (EC 6.3.2.4), encoded by ddlA [BSU04560].
- D-Alanyl-D-alanine + ATP + UDP-N-acetylmuramoyl-L-alanyl-D-gamma-glutamyl-meso-2,6-diaminopimelate => ADP + H+ + Phosphate + UDP-N-acetylmuramoyl-L-alanyl-D-glutamyl-meso-2,6-diaminopimeloyl-D-alanyl-D-alanine in the cytosol. UDP-N-acetylmuramoyl-L-alanyl-D-glutamyl-meso-2,6-diaminopimeloyl-D-alanyl-D-alanine synthetase (EC 6.3.2.10), encoded by murF [BSU04570].
- Undecaprenyl phosphate + UDP-N-acetylmuramoyl-L-alanyl-D-glutamyl-meso-2,6-diaminopimeloyl-D-alanyl-D-alanine => Undecaprenyl-diphospho-N-acetylmuramoyl-L-alanyl-D-glutamyl-meso-2,6-diaminopimeloyl-D-alanyl-D-alanine + UMP in the cytosol. Phospho-N-acetylmuramoyl-pentapeptide-transferase (meso-2,6-diaminopimelate) (EC 2.7.8.13), encoded by mraY [BSU15190].
- UDP-N-acetyl-D-glucosamine + Undecaprenyl-diphospho-N-acetylmuramoyl-L-alanyl-D-glutamyl-meso-2,6-diaminopimeloyl-D-alanyl-D-alanine => H+ + Undecaprenyl-diphospho-N-acetylmuramoyl-(N-acetylglucosamine)-L-ala-D-glu-meso-2,6-diaminopimeloyl-D-ala-D-ala + UDP in the cytosol. UDP-N-acetylglucosamine-N-acetylmuramyl-(pentapeptide)pyrophosphoryl-undecaprenol N-acetylglucosamine transferase (EC 2.4.1.227), encoded by murG [BSU15220].
- D-Glucose 1-phosphate + H+ + UTP => Diphosphate + UDPglucose in the cytosol. UTP-glucose-1-phosphate uridylyltransferase (irreversible) (EC 2.7.7.9, 2.7.7.64), encoded by gtaB [BSU35670].
- D-Fructose 6-phosphate + L-Glutamine => D-Glucosamine 6-phosphate + L-Glutamate in the cytosol. Glutamine-fructose-6-phosphate transaminase (EC 2.6.1.16), encoded by glmS [BSU01780].
- D-Glucosamine 6-phosphate => D-Glucosamine 1-phosphate in the cytosol. Phosphoglucosamine mutase (EC 5.4.2.10), encoded by glmM [BSU01770].
- Acetyl-CoA + D-Glucosamine 1-phosphate => N-Acetyl-D-glucosamine 1-phosphate + CoA + H+ in the cytosol. Glucosamine-1-phosphate N-acetyltransferase (EC 2.3.1.4, 2.3.1.157), encoded by glmU [BSU00500].
- N-Acetyl-D-glucosamine 1-phosphate + H+ + UTP => Diphosphate + UDP-N-acetyl-D-glucosamine in the cytosol. UDP-N-acetylglucosamine diphosphorylase (EC 2.7.7.23), encoded by glmU [BSU00500].
- UDP-N-acetyl-D-glucosamine => UDP-N-acetyl-D-mannosamine in the cytosol. UDP-N-acetylglucosamine 2-epimerase (EC 5.1.3.14), encoded by mnaA [BSU35660].
- Phosphoenolpyruvate + UDP-N-acetyl-D-glucosamine => Phosphate + UDP-N-acetyl-3-O-(1-carboxyvinyl)-D-glucosamine in the cytosol. UDP-N-acetylglucosamine 1-carboxyvinyltransferase (EC 2.5.1.7), encoded by murAA [BSU36760] or murAB [BSU37100].
- H+ + NADPH + UDP-N-acetyl-3-O-(1-carboxyvinyl)-D-glucosamine => NADP+ + UDP-N-acetylmuramate in the cytosol. UDP-N-acetylenolpyruvoylglucosamine reductase (EC 1.3.1.98), encoded by murB [BSU15230].
- L-Alanine + ATP + UDP-N-acetylmuramate => ADP + H+ + Phosphate + UDP-N-acetylmuramoyl-L-alanine in the cytosol. UDP-N-acetylmuramoyl-L-alanine synthetase (EC 6.3.2.8), encoded by murC [BSU29790].
- ATP + D-Glutamate + UDP-N-acetylmuramoyl-L-alanine => ADP + H+ + Phosphate + UDP-N-acetylmuramoyl-L-alanyl-D-glutamate in the cytosol. UDP-N-acetylmuramoyl-L-alanyl-D-glutamate synthetase (EC 6.3.2.9), encoded by murD [BSU15200].
- Meso-2,6-Diaminoheptanedioate + ATP + UDP-N-acetylmuramoyl-L-alanyl-D-glutamate => ADP + H+ + Phosphate + UDP-N-acetylmuramoyl-L-alanyl-D-gamma-glutamyl-meso-2,6-diaminopimelate in the cytosol. UDP-N-acetylmuramoyl-L-alanyl-D-glutamyl-meso-2,6-diaminopimelate synthetase (EC 6.3.2.13), encoded by murE [BSU15180].
- L-Glutamate => D-Glutamate in the cytosol. Glutamate racemase (EC 5.1.1.3), encoded by murI [BSU26810] or rcmE [BSU28390].
- H2O + Undecaprenyl diphosphate => H+ + Phosphate + Undecaprenyl phosphate in the cytosol. Undecaprenyl-diphosphatase, encoded by uppP [BSU31150].